Path2Models BMID000000141836: Amino sugar and nucleotide sugar metabolism
Organism: Bacillus subtilis (strain 168)
38 reactions and 48 genes.
The model assigns no subsystems; reactions are grouped by the KEGG pathway of their KEGG reaction, so a group may be only a fragment of its pathway. Arrows are two-way because the pipeline did not curate directions.

- UDP-D-glucose(2-) ⇌ UDP-alpha-D-galactose in the intracellular. UDP-glucose 4-epimerase (EC 5.1.3.2), encoded by galE.
- alpha-D-galactose 1-phosphate(2-) + UDP-D-glucose(2-) ⇌ alpha-D-glucose 1-phosphate(2-) + UDP-alpha-D-galactose in the intracellular. UDP-glucose:alpha-D-galactose-1-phosphate uridylyltransferase (EC 2.7.7.12), encoded by galT.
- alpha-D-glucose 6-phosphate(2-) ⇌ alpha-D-glucose 1-phosphate(2-) in the intracellular. alpha-D-Glucose 1-phosphate 1,6-phosphomutase (EC 5.4.2.10, 5.4.2.2, 5.4.2.5, 5.4.2.6, 5.4.2.8), encoded by pgcA.
- H(+) + diphosphate(3-) + UDP-D-glucose(2-) ⇌ H(+) + UTP (3-) + alpha-D-glucose 1-phosphate(2-) in the intracellular. UTP:alpha-D-glucose-1-phosphate uridylyltransferase (EC 2.7.7.9), encoded by yngB or ytdA or gtaB.
- H(+) + diphosphate(3-) + CDP-D-glucose(2-) ⇌ H(+) + CTP(3-) + alpha-D-glucose 1-phosphate(2-) in the intracellular. CTP:alpha-D-glucose-1-phosphate cytidylyltransferase (EC 2.7.7.33), encoded by spmH.
- H(+) + ATP + alpha-D-glucose 1-phosphate(2-) ⇌ diphosphate(3-) + ADP-D-glucose in the intracellular. ATP:alpha-D-glucose-1-phosphate adenylyltransferase (EC 2.7.7.27), encoded by glgD or glgC.
- H(+) + diphosphate(3-) + UDP-N-acetyl-alpha-D-glucosamine(2-) ⇌ H(+) + UTP (3-) + N-acetyl-alpha-D-glucosamine 1-phosphate(2-) in the intracellular. UTP:N-acetyl-alpha-D-glucosamine-1-phosphate uridylyltransferase (EC 2.7.7.23), encoded by glmU.
- H(+) + CoA + N-acetyl-alpha-D-glucosamine 1-phosphate(2-) ⇌ acetyl-CoA(4-) + alpha-D-glucosamine 1-phosphate(1-) in the intracellular. Acetyl-CoA:D-glucosamine-1-phosphate N-acetyltransferase (EC 2.3.1.157), encoded by glmU.
- H(+) + CoA + N-acetyl-D-glucosamine 6-phosphate ⇌ acetyl-CoA(4-) + 2-ammonio-2-deoxy-D-glucopyranose 6-phosphate(1-) in the intracellular. acetyl-CoA:D-glucosamine-6-phosphate N-acetyltransferase (EC 2.3.1.4), encoded by nagA.
- L-glutamine zwitterion + beta-D-fructofuranose 6-phosphate(2-) ⇌ 2-ammonio-2-deoxy-D-glucopyranose 6-phosphate(1-) + L-glutamate in the intracellular. L-glutamine:D-fructose-6-phosphate isomerase (deaminating) (EC 2.6.1.16), encoded by glmS or ybcM or gamA or srtN or nagBA.
- H2O + 2-ammonio-2-deoxy-D-glucopyranose 6-phosphate(1-) ⇌ NH4(+) + beta-D-fructofuranose 6-phosphate(2-) in the intracellular. D-glucosamine-6-phosphate aminohydrolase (ketol isomerizing) (EC 3.5.99.6), encoded by gamA or nagBA or srtN or glmS or ybcM.
- beta-D-fructofuranose 6-phosphate(2-) ⇌ alpha-D-glucose 6-phosphate(2-) in the intracellular. alpha-D-Glucose 6-phosphate ketol-isomerase (EC 5.3.1.9), encoded by pgi.
- 2 H(+) + alpha-D-glucose 6-phosphate(2-) + Protein histidine ⇌ D-glucopyranose + Protein N(pi)-phospho-L-histidine in the intracellular. Protein-N(pai)-phosphohistidine:sugar N(pai)-phosphotransferase (EC 2.7.1.69), encoded by ypqE or ptsJ.
- 2 H(+) + D-mannopyranose 6-phosphate(2-) + Protein histidine ⇌ D-mannopyranose + Protein N(pi)-phospho-L-histidine in the intracellular. Protein-N(pai)-phosphohistidine:sugar N(pai)-phosphotransferase (EC 2.7.1.69), encoded by levF.
- 2 H(+) + N-acetyl-beta-muramate 6-phosphate + Protein histidine ⇌ N-acetylmuramate + Protein N(pi)-phospho-L-histidine in the intracellular. Protein-N(pai)-phosphohistidine:sugar N(pai)-phosphotransferase (EC 2.7.1.69), encoded by ypqE or ptsJ.
- 2 H(+) + 2-ammonio-2-deoxy-D-glucopyranose 6-phosphate(1-) + Protein histidine ⇌ 2-ammonio-2-deoxy-D-glucopyranose + Protein N(pi)-phospho-L-histidine in the intracellular. Protein-N(pai)-phosphohistidine:sugar N(pai)-phosphotransferase (EC 2.7.1.69), encoded by gamP or ptsG.
- 2 H(+) + N-acetyl-D-glucosamine 6-phosphate + Protein histidine ⇌ N-acetyl-D-glucosamine + Protein N(pi)-phospho-L-histidine in the intracellular. Protein-N(pai)-phosphohistidine:sugar N(pai)-phosphotransferase (EC 2.7.1.69), encoded by nagP.
- 2 H(+) + beta-L-fucose 1-phosphate(2-) + Protein histidine ⇌ L-fucose + Protein N(pi)-phospho-L-histidine in the intracellular. R08860 (EC 2.7.1.69), encoded by levG or levE or levD.
- N,N'-diacetylchitobiose + H2O ⇌ 2 N-acetyl-D-glucosamine in the intracellular. chitobiose N-acetylglucosaminohydrolase (EC 3.2.1.52), encoded by nagZ.
- H(+) + D-mannopyranose 6-phosphate(2-) + ADP ⇌ D-mannopyranose + ATP in the intracellular. ATP:D-mannose 6-phosphotransferase (EC 2.7.1.1, 2.7.1.7), encoded by levF.
- H(+) + alpha-D-glucose 6-phosphate(2-) + ADP ⇌ ATP + alpha-D-glucose in the intracellular. ATP:alpha-D-glucose 6-phosphotransferase (EC 2.7.1.1, 2.7.1.2), encoded by glcK.
- an oligophosphate + alpha-D-glucose ⇌ an oligophosphate + alpha-D-glucose 6-phosphate(2-) in the intracellular. Polyphosphate:D-glucose 6-phosphotransferase (EC 2.7.1.63), encoded by glcK.
- H(+) + ADP + beta-D-fructofuranose 6-phosphate(2-) ⇌ beta-D-fructofuranose + ATP in the intracellular. ATP:D-fructose 6-phosphotransferase (EC 2.7.1.1, 2.7.1.4), encoded by gmuE or ydjE.
- beta-D-fructofuranose 6-phosphate(2-) ⇌ D-mannopyranose 6-phosphate(2-) in the intracellular. D-mannose-6-phosphate aldose-ketose-isomerase (EC 5.3.1.8), encoded by gmuF or manA or pmiA.
- H2O + N-acetyl-D-glucosamine 6-phosphate ⇌ acetate + 2-ammonio-2-deoxy-D-glucopyranose 6-phosphate(1-) in the intracellular. N-Acetyl-D-glucosamine-6-phosphate amidohydrolase (EC 3.5.1.25), encoded by nagA.
- alpha-D-glucosamine 1-phosphate(1-) ⇌ 2-ammonio-2-deoxy-D-glucopyranose 6-phosphate(1-) in the intracellular. D-Glucosamine 1-phosphate 1,6-phosphomutase (EC 5.4.2.10, 5.4.2.2), encoded by glmM.
- H(+) + diphosphate(3-) + UDP-alpha-D-galactose ⇌ H(+) + UTP (3-) + alpha-D-galactose 1-phosphate(2-) in the intracellular. UTP:alpha-D-galactose-1-phosphate uridylyltransferase (EC 2.7.7.10), encoded by galT.
- H(+) + alpha-D-galactose 1-phosphate(2-) + ADP ⇌ ATP + D-galactopyranose in the intracellular. ATP:D-galactose 1-phosphotransferase (EC 2.7.1.6), encoded by galK.
- H2O + UDP-N-acetyl-alpha-D-glucosamine(2-) ⇌ H(+) + UDP + N-acetyl-alpha-D-mannosamine in the intracellular. UDP-N-acetyl-D-glucosamine 2-epimerase (EC 3.2.1.-, 3.2.1.183, 5.1.3.14), encoded by mnaA.
- UDP-N-acetyl-alpha-D-glucosamine(2-) ⇌ UDP-N-acetyl-alpha-D-mannosamine in the intracellular. UDP-N-acetyl-D-glucosamine 2-epimerase (EC 5.1.3.14), encoded by mnaA.
- UDP-N-acetyl-alpha-D-glucosamine(2-) + phosphoenolpyruvate ⇌ UDP-N-acetyl-3-O-(1-carboxylatovinyl)-alpha-D-glucosamine + phosphate in the intracellular. Phosphoenolpyruvate:UDP-N-acetyl-D-glucosamine 1-carboxyvinyl-transferase (EC 2.5.1.7), encoded by murAA or murAB.
- H(+) + NADH(2-) + UDP-N-acetyl-3-O-(1-carboxylatovinyl)-alpha-D-glucosamine ⇌ UDP-N-acetyl-alpha-D-muramate + NAD(+) in the intracellular. UDP-N-acetylmuramate:NADP+ oxidoreductase (EC 1.1.1.158), encoded by murB.
- H2O + UDP-D-glucose(2-) + 2 NAD(+) ⇌ 3 H(+) + 2 NADH(2-) + UDP-alpha-D-glucuronate(3-) in the intracellular. UDP-glucose:NAD+ 6-oxidoreductase (EC 1.1.1.22), encoded by ytcA or tuaD or uglF.
- H(+) + UDP-N-acetyl-3-O-(1-carboxylatovinyl)-alpha-D-glucosamine + NADPH ⇌ NADP(+) + UDP-N-acetyl-alpha-D-muramate in the intracellular. UDP-N-acetylmuramate:NADP+ oxidoreductase (EC 1.1.1.158), encoded by murB.
- (R)-lactate + N-acetyl-D-glucosamine 6-phosphate ⇌ N-acetyl-beta-muramate 6-phosphate + H2O in the intracellular. N-acetylmuramate 6-phosphate hydro-lyase (N-acetyl-D-glucosamine 6-phosphate forming) (EC 4.2.1.126), encoded by murQ.
- H2O + 1,4-beta-D-Xylan ⇌ D-xylose + 1,4-beta-D-Xylan in the intracellular. D-xylose xylohydrolase (EC 3.2.1.37), encoded by xynB.
- H2O + chitosan ⇌ D-glucosaminide + chitosan in the intracellular. Chitosan N-acetylglucosaminohydrolase (EC 3.2.1.132), encoded by csn.
- H2O + Arabinan ⇌ L-arabinopyranose + Arabinan in the intracellular. alpha-L-arabinan arabinofuranohydrolase (EC 3.2.1.55), encoded by xynD or abfB or abfA.

Genes: ypqE, ptsJ, pgi, pgcA, glcK, yngB, ytdA, gtaB, ytcA, tuaD, uglF, levF, gmuE, ydjE, gmuF, manA, pmiA, galE, galT, galK, glmS, ybcM, gamA, srtN, nagBA, xynB, spmH, glgD, glgC, glmU, mnaA, nagA, glmM, murAA, murAB, murB, murQ, nagZ, csn, gamP, ptsG, nagP, levG, levE, levD, xynD, abfB, abfA